C_ramosum (behzadk/ParaGEM): Reactions with no subsystem
Organism: an organism or community that the file does not name
15 reactions and 13 genes.

1. Alcohol dehydrogenase (butanol) NADP depnedent (ALCD4y), EC 1.1.1, 1.1.1.-, 1.1.1.1
   NADP+ + Butanol -> Butanal + H+ + NADPH  (cytosol)
   Genes: EDS19320_1

2. Cysteine transaminase irreversible (CYSTAi), EC 2.6.1.3
   L-Glutamate + Mercaptopyruvate -> 2-Oxoglutarate + L-Cysteine  (cytosol)
   Genes: EDS19433_1

3. SCYSSL (SCYSSL_1)
   2 Reduced glutathione + S-Sulfo-L-cysteine <-> L-Cysteine + Oxidized glutathione + H+ + Sulfite  (cytosol)

4. Biomass reaction (Growth)
   0.0002165 10-Formyltetrahydrofolate + 0.498716 L-Alanine + 0.0002165 S-Adenosyl-L-methionine + 0.28717 L-Arginine + 0.234029 L-Asparagine + 0.234029 L-Aspartate + 52.5472 ATP + 0.00505328 Calcium + 0.00505328 Chloride + 0.00055921 CoA + 9.70851e-05 Co2+ + 0.129616 CTP + 0.000688333 Cu2+ + 0.0889105 L-Cysteine + 0.0254033 DATP + 0.0262295 DCTP + 0.0262295 DGTP + 0.0254033 DTTP + 0.0002165 FAD + 0.00651927 Fe2+ + 0.00758041 Fe3+ + 0.255489 L-Glutamine + 0.255489 L-Glutamate + 0.59478 Glycine + 0.000970851 Glycerol teichoic acid n45 unlinked unsubstituted + 0.000970851 Glycerol teichoic acid n45 unlinked D ala substituted + 0.000970851 Glycerol teichoic acid n45 unlinked glucose substituted + 0.208826 GTP + 47.1848 H2O + 0.0919765 L-Histidine + 0.28206 L-Isoleucine + 0.189503 Potassium + 0.437399 L-Leucine + 4.85426e-05 Lipoteichoic acid n24 linked glucose substituted + 4.85426e-05 Lipoteichoic acid n24 linked N acetyl D glucosamine + 4.85426e-05 Lipoteichoic acid n24 linked D alanine substituted + 4.85426e-05 Lipoteichoic acid n24 linked unsubstituted + 0.333158 L-Lysine + 0.149206 L-Methionine + 0.00842213 Magnesium + 0.0002165 5,10-Methylenetetrahydrofolate + 0.000670858 Mn2+ + 9.70851e-05 Menaquinol 8 + 0.00177763 NAD+ + 0.00043397 NADP+ + 0.00970851 Peptidoglycan subunit of Bacillus subtilis + 0.179865 L-Phenylalanine + 0.214611 L-Proline + 0.0002165 Pyridoxal 5'-phosphate + 0.0002165 Riboflavin + 0.209502 L-Serine + 0.00421155 Sulfate + 0.0002165 5,6,7,8-Tetrahydrofolate + 0.0002165 Thiamine diphosphate + 0.246292 L-Threonine + 0.0551861 L-Tryptophan + 0.133876 L-Tyrosine + 0.139904 UTP + 0.410827 L-Valine + 0.00033106 Zinc -> 52.3774 ADP + 52.3774 H+ + 52.3732 Phosphate + 0.751345 Diphosphate  (cytosol)

5. Sulfite reductase (ferredoxin dependent) (SULR3_1)
   8 H+ + Sulfite + 3 Ferredoxin (reduced form 4:2) -> 3 H2O + Hydrogen sulfide + 3 Ferredoxin (oxidized form 4:2)  (cytosol)
   Genes: EDS19622_1 and EDS19623_1

6. Pyruvate synthase (POR_2)
   CoA + Pyruvate + Ferredoxin (oxidized form 4:2) <-> Acetyl-CoA + CO2 + H+ + Ferredoxin (reduced form 4:2)  (cytosol)
   Genes: EDS17467_1

7. Ferredoxin : nadp reductase (FRNDPR2r_1)
   H+ + NADH + 2 NADP+ + Ferredoxin (reduced form 4:2) -> NAD+ + 2 NADPH + Ferredoxin (oxidized form 4:2)  (cytosol)
   Genes: EDS18565_1

8. Cystathionine b synthase (CYSTS_2)
   L-Homocysteine + L-Serine -> H2O + L Cystathionine  (cytosol)

9. Cystathionine g lyase (CYSTGL_1)
   H2O + L Cystathionine -> 2-Oxobutanoate + L-Cysteine + Ammonium  (cytosol)
   Genes: EDS17922_1

10. NAD(P)H-flavin oxidoreductase (FLDO), EC 1.5.1.39
   Reduced FMN + NADP+ -> FMN + H+ + NADPH  (cytosol)

11. Glutathione peroxidase (GTHPe_1)
   Oxidized glutathione + 2 H2O <-> 2 Reduced glutathione + Hydrogen peroxide  (extracellular space)
   Genes: EDS18720_1

12. IMP cyclohydrolase (ICH), EC 3.5.4.10
   5-Formamido-1-(5-phospho-D-ribosyl)imidazole-4-carboxamide -> H2O + IMP  (cytosol)
   Genes: EDS18378_1

13. Acetohydroxy acid isomeroreductase (KARA1i), EC 1.1.1.86
   (S)-2-Acetolactate + H+ + NADPH -> (R)-2,3-Dihydroxy-3-methylbutanoate + NADP+  (cytosol)
   Genes: EDS17199_1

14. NADH oxidase (NOX), EC 1.6.3.3
   H+ + NADH + O2 -> Hydrogen peroxide + NAD+  (cytosol)
   Genes: EDS19035_1 and EDS19036_1

15. Phosphoglycerate mutase (PGM_1), EC 5.4.2.12
   3-Phospho-D-glycerate <-> D-Glycerate 2-phosphate  (cytosol)
   Genes: EDS20093_1